# Cardiolipin Biosynthesis CL(18:1(9Z)/16:1(9Z)/20:5(5Z,8Z,11Z,14Z,17Z)/22:5(4Z,7Z,10Z,13Z,16Z)) (SMP0291810, PW297435)

Organism: Mus musculus
Category: Metabolite Pathway / Metabolic
Propagated by homology from PW216061

## Description
Cardiolipin (CL) is an important component of the inner mitochondrial membrane where it constitutes about 20% of the total lipid composition. It is essential for the optimal function of numerous enzymes that are involved in mitochondrial energy metabolism (Wikipedia). Cardiolipin biosynthesis occurs mainly in the mitochondria, but there also exists an alternative synthesis route for CDP-diacylglycerol that takes place in the endoplasmic reticulum. This second route may supplement this pathway. All membrane-localized enzymes are coloured dark green in the image. First, dihydroxyacetone phosphate (or glycerone phosphate) from glycolysis is used by the cytosolic enzyme glycerol-3-phosphate dehydrogenase [NAD(+)] to synthesize sn-glycerol 3-phosphate. Second, the mitochondrial outer membrane enzyme glycerol-3-phosphate acyltransferase esterifies an acyl-group to the sn-1 position of sn-glycerol 3-phosphate to form 1-acyl-sn-glycerol 3-phosphate (lysophosphatidic acid or LPA). Third, the enzyme 1-acyl-sn-glycerol-3-phosphate acyltransferase converts LPA into phosphatidic acid (PA or 1,2-diacyl-sn-glycerol 3-phosphate) by esterifying an acyl-group to the sn-2 position of the glycerol backbone. PA is then transferred to the inner mitochondrial membrane to continue cardiolipin synthesis. Fourth, magnesium-dependent phosphatidate cytidylyltransferase catalyzes the conversion of PA into CDP-diacylglycerol. Fifth, CDP-diacylglycerol--glycerol-3-phosphate 3-phosphatidyltransferase synthesizes phosphatidylglycerophosphate (PGP). Sixth, phosphatidylglycerophosphatase and protein-tyrosine phosphatase dephosphorylates PGP to form phosphatidylglycerol (PG). Last, cardiolipin synthase catalyzes the synthesis of cardiolipin by transferring a phosphatidyl group from a second CDP-diacylglycerol to PG. It requires a divalent metal cation cofactor.

## Proteins
Glycerol-3-phosphate dehydrogenase [NAD(+)], cytoplasmic (Gpd1, P13707); Glycerol-3-phosphate dehydrogenase [NAD(+)], cytoplasmic (Gpd1, Q5DTS5); 1-Acyl-sn-glycerol-3-phosphate acyltransferase epsilon (Agpat5, Q9D1E8); 1-acyl-sn-glycerol-3-phosphate acyltransferase epsilon (Agpat5, Q8CGN6); Phosphatidate cytidylyltransferase 2 (Cds2, Q99L43); Phosphatidate cytidylyltransferase 2 (Cds2, Q6NSU1); CDP-diacylglycerol--glycerol-3-phosphate 3-phosphatidyltransferase, mitochondrial (Pgs1, Q8BHF7); CDP-diacylglycerol--glycerol-3-phosphate 3-phosphatidyltransferase, mitochondrial (Pgs1, Q8R4R7); Phosphatidylglycerophosphatase and protein-tyrosine phosphatase 1 (Ptpmt1, Q66GT5); Phosphatidylglycerophosphatase and protein-tyrosine phosphatase 1 (Ptpmt1, Q9D622); Glycerol-3-phosphate acyltransferase

## Genes in the diagram
Gpam

## Metabolites
CDP-DG(18:1(9Z)/16:1(9Z)); Coenzyme A; Cytidine monophosphate; Cytidine triphosphate; Dihydroxyacetone phosphate; Glycerol 3-phosphate; Hydrogen Ion; LysoPA(18:1(9Z)/0:0); NAD; NADH; Oleoyl-CoA; PA(18:1(9Z)/16:1(9Z)); Palmitoleyl-CoA; PG(16:0/16:0); PGP(18:1(9Z)/16:1(9Z)); Phosphate; Pyrophosphate; Water

## Reactions among these elements
1. Dihydroxyacetone phosphate + NADH => Glycerol 3-phosphate + NAD; enzyme: Glycerol-3-phosphate dehydrogenase [NAD(+)], cytoplasmic (Gpd1)
2. Oleoyl-CoA + Glycerol 3-phosphate => Coenzyme A + LysoPA(18:1(9Z)/0:0); enzyme: Glycerol-3-phosphate acyltransferase (Gpam), glycerol-3-phosphate acyltransferase
3. LysoPA(18:1(9Z)/0:0) + Palmitoleyl-CoA => PA(18:1(9Z)/16:1(9Z)) + Coenzyme A; enzyme: 1-Acyl-sn-glycerol-3-phosphate acyltransferase epsilon (Agpat5)
4. Cytidine triphosphate + PA(18:1(9Z)/16:1(9Z)) => Pyrophosphate + CDP-DG(18:1(9Z)/16:1(9Z)); enzyme: Phosphatidate cytidylyltransferase 2 (Cds2)
5. CDP-DG(18:1(9Z)/16:1(9Z)) + Glycerol 3-phosphate => PGP(18:1(9Z)/16:1(9Z)) + Cytidine monophosphate; enzyme: CDP-diacylglycerol--glycerol-3-phosphate 3-phosphatidyltransferase, mitochondrial (Pgs1)

## References
PMID 3027100, PMID 3755721, PMID 3015943, PMID 1721057, PMID 16682971, PMID 16141072